One subsystem of Path2Models BMID000000140995, a genome-scale metabolic model of Caldicellulosiruptor bescii (strain ATCC BAA-1888 / DSM 6725 / Z-1320): 24 reactions and 36 genes.
The model assigns no subsystems; reactions are grouped by the KEGG pathway of their KEGG reaction, so a group may be only a fragment of its pathway. Arrows are two-way because the pipeline did not curate directions.

reaction | equation | compartment | EC | gene rule | PMID
D-fructose-1,6-bisphosphate D-glyceraldehyde-3-phosphate-lyase (glycerone-phosphate-forming) | D-fructofuranose 1,6-bisphosphate(4-) <=> D-glyceraldehyde 3-phosphate + glycerone phosphate | intracellular | 4.1.2.13 | fba or ATHE_RS10030 or ATHE_RS12035 or MetaCyc_GH8H_632_MONOMER or MetaCyc_GH8H_2038_MONOMER or MetaCyc_GH8H_2437_MONOMER | -
2-dehydro-3-deoxy-D-gluconate-6-phosphate D-glyceraldehyde-3-phosphate-lyase | pyruvate + D-glyceraldehyde 3-phosphate <=> 2-dehydro-3-deoxy-6-phosphonato-D-gluconate(3-) | intracellular | 4.1.2.-, 4.1.2.14 | ATHE_RS12015 or MetaCyc_GH8H_2433_MONOMER | -
ATP:2-dehydro-3-deoxy-D-gluconate 6-phosphotransferase | H(+) + 2-dehydro-3-deoxy-6-phosphonato-D-gluconate(3-) + ADP <=> ATP + 2-dehydro-3-deoxy-D-gluconate | intracellular | 2.7.1.45 | ATHE_RS12010 or MetaCyc_GH8H_2432_MONOMER | -
6-Phospho-D-gluconate hydro-lyase(2-dehydro-3-deoxy-6-phospho-D-gluconate-forming) | H2O + 2-dehydro-3-deoxy-6-phosphonato-D-gluconate(3-) <=> 6-phosphonatooxy-D-gluconate | intracellular | 4.2.1.12 | MetaCyc_GH8H_676_MONOMER | -
6-Phospho-D-glucono-1,5-lactone lactonohydrolase | H2O + 6-O-phosphono-D-glucono-1,5-lactone <=> H(+) + 6-phosphonatooxy-D-gluconate | intracellular | 3.1.1.31 | - | -
6-phospho-D-gluconate:NADP+ 2-oxidoreductase (decarboxylating) | CO(2) + D-ribulose 5-phosphate(2-) + NADPH <=> 6-phosphonatooxy-D-gluconate + NADP(+) | intracellular | 1.1.1.-, 1.1.1.44 | MetaCyc_GH8H_2023_MONOMER | -
D-glyceraldehyde 3-phosphate:NADP+ oxidoreductase | H2O + NADP(+) + D-glyceraldehyde 3-phosphate <=> 2 H(+) + 3-phospho-D-glycerate + NADPH | intracellular | 1.2.1.9 | ATHE_RS04110 | -
D-glucose-6-phosphate:NADP+ 1-oxidoreductase | H(+) + 6-O-phosphono-D-glucono-1,5-lactone + NADPH <=> NADP(+) + beta-D-glucose 6-phosphate(2-) | intracellular | 1.1.1.49 | - | -
alpha-D-Glucose 6-phosphate ketol-isomerase | alpha-D-glucose 6-phosphate(2-) <=> beta-D-glucose 6-phosphate(2-) | intracellular | 5.1.3.15, 5.3.1.9 | ATHE_RS03085 | -
2-deoxy-D-ribose-5-phosphate acetaldehyde-lyase (D-glyceraldehyde-3-phosphate-forming) | D-glyceraldehyde 3-phosphate + acetaldehyde <=> 2-deoxy-D-ribofuranose 5-phosphate(2-) | intracellular | 4.1.2.4 | deoC or MetaCyc_GH8H_1813_MONOMER | -
2-deoxy-D-ribose 1-phosphate 1,5-phosphomutase | 2-deoxy-alpha-D-ribose 1-phosphate(2-) <=> 2-deoxy-D-ribofuranose 5-phosphate(2-) | intracellular | 5.4.2.7 | ATHE_RS08915 or MetaCyc_GH8H_1812_MONOMER | -
Sedoheptulose-7-phosphate:D-glyceraldehyde-3-phosphate glycolaldehyde transferase | sedoheptulose 7-phosphate(2-) + D-glyceraldehyde 3-phosphate <=> D-xylulose 5-phosphate(2-) + D-ribose 5-phosphate | intracellular | 2.2.1.1 | ATHE_RS10345 or ATHE_RS10350 or ATHE_RS11725 or MetaCyc_GH8H_715_MONOMER or MetaCyc_GH8H_2101_MONOMER | -
ATP:D-ribose-5-phosphate diphosphotransferase | H(+) + AMP + 5-phosphoribosyl diphosphate <=> ATP + D-ribose 5-phosphate | intracellular | 2.7.6.1 | ATHE_RS03165 or MetaCyc_GH8H_647_MONOMER | -
D-Ribose 1,5-phosphomutase | alpha-D-ribose 1-phosphate(2-) <=> D-ribose 5-phosphate | intracellular | 5.4.2.2, 5.4.2.7 | ATHE_RS08915 or MetaCyc_GH8H_1812_MONOMER | -
D-ribose-5-phosphate aldose-ketose-isomerase | D-ribulose 5-phosphate(2-) <=> D-ribose 5-phosphate | intracellular | 5.3.1.20, 5.3.1.6 | rpiB or MetaCyc_GH8H_643_MONOMER | -
D-Ribulose-5-phosphate 3-epimerase | D-xylulose 5-phosphate(2-) <=> D-ribulose 5-phosphate(2-) | intracellular | 5.1.3.1 | rpe or MetaCyc_GH8H_1066_MONOMER | -
D-Fructose 6-phosphate:D-glyceraldehyde-3-phosphate glycolaldehyde transferase | D-xylulose 5-phosphate(2-) + D-erythrose 4-phosphate(2-) <=> D-glyceraldehyde 3-phosphate + beta-D-fructofuranose 6-phosphate(2-) | intracellular | 2.2.1.1 | ATHE_RS10345 or ATHE_RS10350 or ATHE_RS11725 or MetaCyc_GH8H_715_MONOMER or MetaCyc_GH8H_2101_MONOMER | -
sedoheptulose-7-phosphate:D-glyceraldehyde-3-phosphate glyceronetransferase | D-erythrose 4-phosphate(2-) + beta-D-fructofuranose 6-phosphate(2-) <=> sedoheptulose 7-phosphate(2-) + D-glyceraldehyde 3-phosphate | intracellular | 2.2.1.2 | fsa or MetaCyc_GH8H_1509_MONOMER | -
D-Xylulose 5-phosphate D-glyceraldehyde-3-phosphate-lyase (adding phosphate; acetyl-phosphate-forming) | H2O + acetyl phosphate(2-) + D-glyceraldehyde 3-phosphate <=> D-xylulose 5-phosphate(2-) + phosphate | intracellular | 4.1.2.22, 4.1.2.9 | - | -
ATP:D-fructose-6-phosphate 1-phosphotransferase | H(+) + D-fructofuranose 1,6-bisphosphate(4-) + ADP <=> ATP + beta-D-fructofuranose 6-phosphate(2-) | intracellular | 2.7.1.11 | pfkA or ATHE_RS09170 or MetaCyc_GH8H_1863_MONOMER or MetaCyc_GH8H_1284_MONOMER | -
alpha-D-Glucose 6-phosphate ketol-isomerase | beta-D-fructofuranose 6-phosphate(2-) <=> alpha-D-glucose 6-phosphate(2-) | intracellular | 5.3.1.9 | ATHE_RS03085 | -
D-Fructose-1,6-bisphosphate 1-phosphohydrolase | H2O + D-fructofuranose 1,6-bisphosphate(4-) <=> beta-D-fructofuranose 6-phosphate(2-) + phosphate | intracellular | 3.1.3.11 | pfkA or ATHE_RS09170 or MetaCyc_GH8H_2179_MONOMER | -
ADP:D-fructose-6-phosphate 1-phosphotransferase | H(+) + AMP + D-fructofuranose 1,6-bisphosphate(4-) <=> ADP + beta-D-fructofuranose 6-phosphate(2-) | intracellular | 2.7.1.146 | pfkA or ATHE_RS09170 | -
glyceraldehyde ferredoxin oxidoreductase | H(+) + reduced ferredoxin + D-glycerate <=> oxidized ferredoxin + H2O + D-glyceraldehyde | intracellular | 1.2.7.5 | ATHE_RS04110 | -

Subsystem: Pentose phosphate pathway